Path2Models BMID000000141443: Histidine metabolism
Organism: Neisseria meningitidis serogroup C / serotype 2a (strain ATCC 700532 / FAM18)
11 reactions and 20 genes.
The model assigns no subsystems; reactions are grouped by the KEGG pathway of their KEGG reaction, so a group may be only a fragment of its pathway. Arrows are two-way because the pipeline did not curate directions.

reaction | equation | compartment | EC | gene rule | PMID
1-(5-phospho-D-ribosyl)-ATP:diphosphate phospho-alpha-D-ribosyl-transferase | ATP + 5-phosphoribosyl diphosphate <-> diphosphate(3-) + 1-(5-phospho-D-ribosyl)-ATP | intracellular | 2.4.2.17 | NMC0764 or NMC1499 or MetaCyc_GJDX_748_MONOMER or MetaCyc_GJDX_1413_MONOMER | -
Phosphoribosyl-ATP pyrophosphohydrolase | H(+) + diphosphate(3-) + 1-(5-phosphoribosyl)-5'-AMP <-> 1-(5-phospho-D-ribosyl)-ATP + H2O | intracellular | 3.6.1.31 | NMC0546 or MetaCyc_GJDX_556_MONOMER | -
5-Amino-2-oxopentanoate:2-oxoglutarate aminotransferase | 3-(imidazol-4-yl)-2-oxopropyl phosphate(2-) + L-glutamate <-> L-histidinol phosphate(1-) + 2-oxoglutarate | intracellular | 2.6.1.9 | NMC1502 or MetaCyc_GJDX_1416_MONOMER | -
L-Histidinol-phosphate phosphohydrolase | L-histidinol(1+) + phosphate <-> L-histidinol phosphate(1-) + H2O | intracellular | 3.1.3.15 | MetaCyc_GJDX_1417_MONOMER | -
D-erythro-1-(Imidazol-4-yl)glycerol 3-phosphate hydro-lyase | 3-(imidazol-4-yl)-2-oxopropyl phosphate(2-) + H2O <-> D-erythro-1-(imidazol-4-yl)glycerol 3-phosphate(2-) | intracellular | 4.2.1.19 | NMC1503 or MetaCyc_GJDX_1417_MONOMER | -
R04558 | H(+) + D-erythro-1-(imidazol-4-yl)glycerol 3-phosphate(2-) + 5-amino-1-(5-phospho-D-ribosyl)imidazole-4-carboxamide(2-) + L-glutamate <-> 5-[(5-phospho-1-deoxy-D-ribulos-1-ylimino)methylamino]-1-(5-phospho-D-ribosyl)imidazole-4-carboxamide + L-glutamine zwitterion | intracellular | 2.4.2.-, 4.1.3.- | NMC0572 or NMC0574 or MetaCyc_GJDX_557_MONOMER or MetaCyc_GJDX_559_MONOMER | -
N-(5'-Phospho-D-ribosylformimino)-5-amino-1- (5''-phospho-D-ribosyl)-4-imidazolecarboxamide ketol-isomerase | 1-(5-phospho-D-ribosyl)-5-[(5-phospho-D-ribosylamino)methylideneamino]imidazole-4-carboxamide(4-) <-> 5-[(5-phospho-1-deoxy-D-ribulos-1-ylimino)methylamino]-1-(5-phospho-D-ribosyl)imidazole-4-carboxamide | intracellular | 5.3.1.16 | NMC0573 or MetaCyc_GJDX_558_MONOMER | -
1-(5-phospho-D-ribosyl)-AMP 1,6-hydrolase | 1-(5-phospho-D-ribosyl)-5-[(5-phospho-D-ribosylamino)methylideneamino]imidazole-4-carboxamide(4-) <-> 1-(5-phosphoribosyl)-5'-AMP + H2O | intracellular | 3.5.4.19 | NMC0571 or MetaCyc_GJDX_556_MONOMER | -
S-adenosyl-L-methionine:L-histidine N-methyltransferase | H(+) + S-adenosyl-L-homocysteine + N(pros)-methyl-L-histidine <-> L-histidine zwitterion + S-adenosyl-L-methionine | intracellular | 2.1.1.- | NMC0114 | -
L-histidinal:NAD+ oxidoreductase | H2O + L-histidinal + NAD(+) <-> 2 H(+) + NADH(2-) + L-histidine zwitterion | intracellular | 1.1.1.23 | NMC1501 or MetaCyc_GJDX_1415_MONOMER | -
L-Histidinol:NAD+ oxidoreductase | H(+) + NADH(2-) + L-histidinal <-> L-histidinol(1+) + NAD(+) | intracellular | 1.1.1.23 | NMC1501 or MetaCyc_GJDX_1415_MONOMER | -

Genes: NMC0764, NMC1499, MetaCyc_GJDX_748_MONOMER, MetaCyc_GJDX_1413_MONOMER, NMC1501, MetaCyc_GJDX_1415_MONOMER, NMC1502, MetaCyc_GJDX_1416_MONOMER, NMC1503, MetaCyc_GJDX_1417_MONOMER, NMC0573, MetaCyc_GJDX_558_MONOMER, NMC0571, MetaCyc_GJDX_556_MONOMER, NMC0546, NMC0572, NMC0574, MetaCyc_GJDX_557_MONOMER, MetaCyc_GJDX_559_MONOMER, NMC0114